Tetrahydrobiopterin metabolism in Staphylococcus aureus M0946
Subsystem of AGORA2 Staphylococcus aureus M0946, a genome-scale metabolic model of Staphylococcus aureus M0946, version 2.01. It holds 3 reactions and 2 genes.

- 6,7-dihydrobiopterin + H+ + NADH => NAD+ + 5,6,7,8-tetrahydrobiopterin in the cytosol. 6, 7-Dihydropteridine Reductase (EC 1.5.1.34), encoded by WUK_RS07900.
- GTP + H2O => 7,8-dihydroneopterin 3-triphosphate(4-) + Formate + H+ in the cytosol. GTP Cyclohydrolase I (EC 3.5.4.16), encoded by 1169255.3.2713_2.peg.
- 6,7-dihydrobiopterin + H+ + NADPH => NADP+ + 5,6,7,8-tetrahydrobiopterin in the cytosol. NADPH:6, 7-Dihydropteridine Oxidoreductase Ec:1.5.1.34, encoded by WUK_RS07900.

Genes: WUK_RS07900, 1169255.3.2713_2.peg